One subsystem of BiGGr 562_54943, a genome-scale metabolic model of Escherichia coli (genome 562.54943): 3 reactions and 2 genes.
The model file names no subsystems; reactions are grouped by the subsystem or pathway that their identifiers have in BiGG, VMH, KEGG or MetaCyc, so a group may be only a fragment of its pathway.

1. guanylate cyclase, EC 4.6.1.1, 4.6.1.2
   GTP(4-) → 3',5'-cyclic GMP(1-) + diphosphate(3-)  (cytosol)

2. guanosine-5'-triphosphate,3'-diphosphate diphosphatase, EC 3.6.1.11, 3.6.1.40
   guanosine 3'-diphosphate 5'-triphosphate(7-) + H2O → hydron + phosphate + guanosine 3',5'-bis(diphosphate)(6-)  (cytosol)
   Genes: PLFGEGPH_03695

3. guanine deaminase, EC 3.5.4.3
   guanine + H2O + hydron → ammonium + 7H-xanthine  (cytosol)
   Genes: PLFGEGPH_02800

Subsystem: Purine metabolism